One subsystem of matlab (sysbiolux/ISB705MetabolicNetworkModeling), a genome-scale metabolic model of Homo sapiens: 57 reactions and 65 genes.

- ATP + CoA + R Total 3 Position => Pyrophosphate + AMP + R Total 3 Coenzyme A in the cytosol. R Group Phosphotase 3, no gene assigned.
- 2 Hydrogen peroxide => Oxygen + 2 H2O in the peroxisome. "Catalase A, Peroxisomal" (EC 1.11.1.21, 1.11.1.6), encoded by CAT.
- 7 Isopentenyl pyrophosphate + Farnesyl pyrophosphate => 7 Pyrophosphate + All Trans Decaprenyl Diphosphate in the cytosol. Decaprenyl Synthase (EC 2.5.1.91), no gene assigned.
- H2O + CO2 => Hydrogen Ion + Hydrogen carbonate in the mitochondrion. Carboxylic Acid Dissociation (EC 4.2.1.1), encoded by CA5A or CA5B.
- Hydrogen Ion + ATP + Propionic acid => Pyrophosphate + Propinol adenylate in the mitochondrion. Propanoate:Coa Ligase (AMP-Forming), encoded by ACSS3 or ACSS2 or ACSS1.
- CoA + Propinol adenylate => Hydrogen Ion + Propionyl-CoA + AMP in the mitochondrion. Propinol Adenylate:Coa Ligase (AMP-Forming) (EC 6.2.1.17), encoded by ACSS3 or ACSS2 or ACSS1.
- Hydrogen Ion + Lipoamide + Pyruvic acid => CO2 + S-Acetyldihydrolipoamide in the mitochondrion. "Pyruvate:[Dihydrolipoyllysine-Residue Acetyltransferase]-Lipoyllysine 2-Oxidoreductase (Decarboxylating, Acceptor-Acetylating)" (EC 1.2.4.1), encoded by (PDHA1 and PDHB) or PDHA2.
- CoA + S-Acetyldihydrolipoamide => Acetyl-CoA + Dihydrolipoamide in the mitochondrion. Acetyl Coenzyme A:Enzyme N6- (Dihydrolipoyl)Lysine S-Acetyltransferase (EC 2.3.1.12, 2.3.1.168), encoded by DLAT.
- NAD + Isocitric acid <=> Hydrogen Ion + NADH + Oxalosuccinic acid in the mitochondrion. Ec:1.1.1.42, encoded by (IDH3G and IDH3B and IDH3A) or IDH1 or IDH2.
- Hydrogen Ion + 2-Amino-3-Oxoadipate <=> CO2 + 5-Aminolevulinic acid in the mitochondrion. Succinyl Coenzyme A:Glycine C-Succinyl-Transferase (Decarboxylating), encoded by ALAS1 or ALAS2.
- H2O + NAD + Homovanillin <=> 2 Hydrogen Ion + NADH + Homovanillic acid in the mitochondrion. 3-Methoxy-4-Hydroxyphenylacetaldehyde:NAD+ Oxidoreductase Tyrosine Metabolism (EC 1.2.1.5), encoded by ALDH3B1 or ALDH3A1 or ALDH3B2 or ALDH1A3.
- H2O + NAD + 3-Methoxy-4-hydroxyphenylglycolaldehyde <=> 2 Hydrogen Ion + NADH + Vanillylmandelic acid in the mitochondrion. 3-Methoxy-4-Hydroxyphenylglycolaldehyde:NAD+ Oxidoreductase Tyrosine Metabolism (EC 1.2.1.5), encoded by ALDH3B1 or ALDH3A1 or ALDH3B2 or ALDH1A3.
- H2O + Triphosphate => Hydrogen Ion + Phosphate + Pyrophosphate in the cytosol. Inorganic Triphosphatase (EC 3.6.1.25), no gene assigned.
- Uridine triphosphate + D-Sedoheptulose 7-phosphate <=> Hydrogen Ion + Uridine 5'-diphosphate + "Sedoheptulose 1,7-bisphosphate" in the cytosol. UTP:Sedoheptulose 7-Phosphate 1-Phosphotransferase, encoded by PFKL.
- "Sedoheptulose 1,7-bisphosphate" <=> Dihydroxyacetone phosphate + D-Erythrose 4-phosphate in the cytosol. "Sedoheptulose 1, 7-Bisphosphate D-Glyceraldehyde-3-Phosphate-Lyase Carbon Fixation", encoded by ALDOC or ALDOB or ALDOA.
- 2 Hydrogen Ion [cytosol] + Oxygen [cytosol] + Palmityl-CoA [cytosol] + 2 Glutathionyl-Leuc4 => 2 H2O [cytosol] + Palmitoleyl CoA [cytosol] + 2 Glutathionyl-Leuc4. "Steroyl Coenzyme A, Hydrogen-Donor:Oxygen Oxidoreductase Polyunsaturated Fatty Acid Biosynthesis", encoded by SCD or SCD5.
- NADH [cytosol] + 2 Glutathionyl-Leuc4 => Hydrogen Ion [cytosol] + NAD [cytosol] + 2 Glutathionyl-Leuc4. NADH:Ferricytochrome-B5 Oxidoreductase, encoded by CYB5R3 or CYB5R1 or CYB5R2.
- 2 Hydrogen Ion [cytosol] + Oxygen [cytosol] + Stearoyl-CoA [cytosol] + 2 Glutathionyl-Leuc4 => 2 H2O [cytosol] + Oleoyl-CoA [cytosol] + 2 Glutathionyl-Leuc4. "Steroyl Coenzyme A, Hydrogen-Donor:Oxygen Oxidoreductase Polyunsaturated Fatty Acid Biosynthesis", encoded by SCD or SCD5.
- H2O + CO2 <=> Hydrogen Ion + Hydrogen carbonate in the cytosol. Carboxylic Acid Dissociation (EC 4.2.1.1), encoded by CA5A or CA5B.
- Hydrogen Ion + Oxalosuccinic acid => Oxoglutaric acid + CO2 in the cytosol. Oxalosuccinate:NADP+ Oxidoreductase (Decarboxylating) Ec:1.1.1.42, encoded by IDH1.
- NADP + Isocitric acid <=> Hydrogen Ion + NADPH + Oxalosuccinic acid in the cytosol. Isocitrate:NADP+ Oxidoreductase (Decarboxylating) Ec:1.1.1.42, encoded by IDH1 or IDH2.
- NAD + H2O + Glyceraldehyde <=> 2 Hydrogen Ion + NADH + Glyceric acid in the cytosol. D-Glyceraldehyde:NAD+ Oxidoreductase Ec:1.2.1.3, encoded by ALDH3A2 or ALDH2 or ALDH1B1 or ALDH9A1 or ALDH7A1.
- ATP + Glyceric acid => Hydrogen Ion + ADP + (2R)-2-Hydroxy-3-(phosphonatooxy)propanoate in the cytosol. ATP:(R)-Glycerate 3-Phosphotransferase Ec:2.7.1.31, encoded by GLYCTK.
- Hydrogen Ion + ATP + Propionic acid => Pyrophosphate + Propinol adenylate in the cytosol. Propanoate:Coa Ligase (AMP-Forming) Ec:6.2.1.1 Ec:6.2.1.17, encoded by ACSS3 or ACSS2 or ACSS1.
- CoA + Propinol adenylate => Hydrogen Ion + AMP + Propionyl-CoA in the cytosol. Propinol Adenylate:Coa Ligase (AMP-Forming) Ec:6.2.1.17 Ec:6.2.1.1, encoded by ACSS3 or ACSS2 or ACSS1.
- H2O + Pyrophosphate => Hydrogen Ion + 2 Phosphate in the endoplasmic reticulum. "Inorganic Diphosphatase, Endoplasmic Reticulum" (EC 3.6.1.1), encoded by G6PC1 or G6PC3 or G6PC2.
- 3 Hydrogen Ion + NADP + 3-Keto-4-methylzymosterol <=> NADPH + 4a-Methylzymosterol in the endoplasmic reticulum. Hydroxysteroid (17-Beta) Dehydrogenase 7, encoded by HSD17B7.
- Succinyl-CoA + Glycine <=> CoA + 2-Amino-3-Oxoadipate in the mitochondrion. Succinyl Coenzyme A:Glycine C-Succinyl-Transferase (Decarboxylating), encoded by ALAS1 or ALAS2.
- Citric acid <=> H2O + cis-Aconitic acid in the mitochondrion. Citrate Hydro-Lyase, encoded by ACO2 or ACO1.
- ATP + D-Sedoheptulose 7-phosphate => Hydrogen Ion + ADP + "Sedoheptulose 1,7-bisphosphate" in the cytosol. ATP:Sedoheptulose 7-Phosphate 1-Phosphotransferase, encoded by PFKL.
- NADP + Isocitric acid => Hydrogen Ion + NADPH + Oxalosuccinic acid in the mitochondrion. Isocitrate:NADP+ Oxidoreductase (Decarboxylating) (EC 1.1.1.42), encoded by IDH1 or IDH2.
- NADP + Isocitric acid <=> Hydrogen Ion + NADPH + Oxalosuccinic acid in the peroxisome. Isocitrate:NADP+ Oxidoreductase (Decarboxylating) (EC 1.1.1.42), encoded by IDH1 or IDH2.
- Hydrogen Ion + Oxalosuccinic acid => CO2 + Oxoglutaric acid in the peroxisome. Oxalosuccinate:NADP+ Oxidoreductase (Decarboxylating) (EC 1.1.1.42), encoded by IDH1 or IDH2.
- Isocitric acid => H2O + cis-Aconitic acid in the mitochondrion. Isocitrate Hydro-Lyase, encoded by ACO2 or ACO1.
- 3 H2O + Dihydroneopterin triphosphate <=> 2 Hydrogen Ion + 3 Phosphate + "7,8-Dihydroneopterin" in the extracellular space. "2-Amino-4-Hydroxy-6- (Erythro-1, 2, 3-Trihydroxypropyl) Dihydropteridine Triphosphate Phosphohydrolase (Alkaline Optimum)" (EC 3.1.3.1), encoded by ALPL.
- 4 Hydrogen Ion + 4 Fe2+ + Oxygen => 2 H2O + 4 Fe3+ in the extracellular space. Fe (II):Oxygen Oxidoreductase (EC 1.16.3.1), encoded by CP or (FTL and FTH1 and CP) or (FTMT).
- 4 Hydrogen Ion + Uroporphyrinogen I <=> Coproporphyrinogen I + 4 CO2 in the extracellular space. Uroporphyrinogen I Carboxy-Lyase, encoded by UROD.
- Hydrogen Ion + Hydrogen carbonate <=> H2O + CO2 in the extracellular space. Carbonic Acid Hydro-Lyase (EC 4.2.1.1), encoded by CA12 or CA2 or CA9 or CA14 or CA6 or CA1 or CA4 or CA7 or CA8 or CA13.
- H2O + "Uridine 2',3'-cyclic phosphate " <=> Hydrogen Ion + 3'-UMP in the extracellular space. "2',3'-Cyclic-Nucleotide 3'-Phosphodiesterase" (EC 3.1.4.16), encoded by CNP.
- H2O + NADP + Homovanillin => 2 Hydrogen Ion + NADPH + Homovanillic acid in the mitochondrion. 3-Methoxy-4-Hydroxyphenylacetaldehyde:NADP+ Oxidoreductase Tyrosine Metabolism, encoded by ALDH3B1 or ALDH3A1 or ALDH3B2 or ALDH1A3.
- H2O + NADP + 3-Methoxy-4-hydroxyphenylglycolaldehyde => 2 Hydrogen Ion + NADPH + Vanillylmandelic acid in the mitochondrion. 3-Methoxy-4-Hydroxyphenylglycolaldehyde:NADP+ Oxidoreductase Tyrosine Metabolism (EC 1.2.1.5), encoded by ALDH3B1 or ALDH3A1 or ALDH3B2 or ALDH1A3.
- H2O + 3-Hydroxyisobutyryl Coenzyme A => Hydrogen Ion + CoA + (S)-3-Hydroxyisobutyric acid in the mitochondrion. 3-Hydroxy-2-Methylpropanoyl Coenzyme A Hydrolase, encoded by HIBCH.
- H2O + Thiosulfate => 2 Hydrogen Ion + Sulfate + Hydrogen sulfide in the cytosol. Spontaneous Reaction, no gene assigned.
- D-Glucose + "Glycogen, Structure 3 (Glycogenin-7[1,4-Glc])" => H2O + Glycogenin-G7G1 in the cytosol. "Amylo-1, 6-Glucosidase, 4-Alpha-Glucanotransferase", encoded by AGL.
- Glycogenin-G7G1 => "Phosphorylase-Limit Dextrin (Glycogenin-1,6{4[1,4-Glc], 4[1,4-Glc]})" in the cytosol. "Amylo-1, 6-Glucosidase, 4-Alpha-Glucanotransferase", encoded by AGL.
- H2O + Kinetensin <=> L-Leucine + Kinetensin 1-8 in the extracellular space. Carboxypeptidase A, encoded by CPA1 or CPA2 or CPA6 or CPA5.
- H2O + Neuromedin N <=> L-Leucine + Neuromedin N (1-4) in the extracellular space. Carboxypeptidase A, encoded by CPA1 or CPA2 or CPA6 or CPA5.
- Formaldehyde + Tetrahydrofolic acid => H2O + "5,10-Methylene-THF" in the cytosol. Fldact, no gene assigned.
- H2O + Dihydroxyacetone phosphate <=> Phosphate + Dihydroxyacetone in the extracellular space. Glycerone Phosphate Phosphohydrolase (Alkaline Optimum) (EC 3.1.3.-, 3.1.3.1, 3.1.3.2), encoded by ALPL.
- De-Fuc Form Of Pa6 (Wo Peptide Linkage) [cytosol] <=> De-Fuc Form Of Pa6 (Wo Peptide Linkage) [lysosome]. "Transport of De-Fuc Form of Pa6, Lysosomal", no gene assigned.
Boundary reactions, csf, both ways: 1-Phosphatidyl-1D-Myo-Inositol; "(12S)-12-hydroxyheptadeca-5,8,10-trienoic acid (12S-HHT)"; Ganglioside GA1 (d18:1/12:0); Ganglioside Gm1; Gm1B; Gd1B; Gt1B.

Genes: CAT, CA5A, CA5B, G6PC1, G6PC3, G6PC2, CP, FTL, FTH1, FTMT, CYB5R3, CYB5R1, CYB5R2, IDH1, IDH2, ALAS1, ALAS2, ACSS3, ACSS2, ACSS1, ACO2, ACO1, PDHA1, PDHB, PDHA2, ALDOC, ALDOB, ALDOA, PFKL, IDH3G, IDH3B, IDH3A, SCD, SCD5, DLAT, ALPL, ALDH3B1, ALDH3A1, ALDH3B2, ALDH1A3, UROD, HIBCH, HSD17B7, AGL, CA12, CA2, CA9, CA14, CA6, CA1, CA4, CA7, CA8, CA13, CNP, CPA1, CPA2, CPA6, CPA5, GLYCTK, ALDH3A2, ALDH2, ALDH1B1, ALDH9A1, ALDH7A1

Subsystem: Miscellaneous